89152.14 (emmamglass/ProbioticsAndWomensHealth): beta-Alanine metabolism
Organism: Peptacetobacter hiranonis
5 reactions and 5 genes.
The model file names no subsystems; reactions are grouped by the subsystem or pathway that their identifiers have in BiGG, VMH, KEGG or MetaCyc, so a group may be only a fragment of its pathway.
The model names genes by KEGG entries, such as psyt:DSAG12_01122. These are probably homologs, not this organism's own genes.

- Acrylyl-CoA + FADH2 → Propionyl-CoA + FAD in the cytosol. Propanoyl-Coa:(Acceptor) 2,3-Oxidoreductase (EC 1.3.99.3), encoded by psyt:DSAG12_01122.
- H+ + Malonyl-CoA → CO2 + Acetyl-CoA in the cytosol. Malonyl-CoA Decarboxylase (EC 4.1.1.9), encoded by sme:SMa0151.
- 3-Aminopropanal + H2O + NAD ⇌ NADH + 2 H+ + beta-Alanine in the cytosol. 3-aminopropanal:NAD+ oxidoreductase (EC 1.2.1.-, 1.2.1.19, 1.2.1.3), encoded by phx:KGNDJEFE_01720.
- beta-Alanine + Pantoate + ATP → PPi + AMP + 2 H+ + PAN in the cytosol. Pantoate:Beta-Alanine Ligase (Amp-Forming) (EC 6.3.2.1), encoded by phx:KGNDJEFE_00152.
- L-Aspartate + H+ → beta-Alanine + CO2 in the cytosol. L-Aspartate 1-Carboxy-Lyase (Beta-Alanine-Forming) (EC 4.1.1.11, 4.1.1.15), encoded by phx:KGNDJEFE_00552.